Butanoate metabolism in Lacticaseibacillus rhamnosus
Subsystem of Lactobacillus rhamnosus strain Lrh38 (Tjmoutinho/Lactobacillus), a genome-scale metabolic model of Lacticaseibacillus rhamnosus. It holds 3 reactions and 4 genes.
The model file names no subsystems; reactions are grouped by the subsystem or pathway that their identifiers have in BiGG, VMH, KEGG or MetaCyc, so a group may be only a fragment of its pathway.

1. (R)-Acetoin racemase, EC 5.1.2.4
   ACTN ⇌ (S)-Acetoin  (cytosol)
   Genes: 47715_._279_._peg_._2910 or 47715_._279_._peg_._97

2. rxn02527, EC 1.1.1.-
   NADH + H+ + Butanal ⇌ NAD + n-Butanol  (cytosol)
   Genes: 47715_._279_._peg_._1902

3. Acetoacetate:CoA ligase (AMP-forming), EC 6.2.1.16
   ATP + CoA + Acetoacetate → PPi + AMP + H+ + Acetoacetyl-CoA  (cytosol)
   Genes: 47715_._279_._peg_._2264

Genes: 47715_._279_._peg_._2910, 47715_._279_._peg_._97, 47715_._279_._peg_._1902, 47715_._279_._peg_._2264